Gut microbiome atlas model msp_0905c: Porphyrin and chlorophyll metabolism
Organism: Treponema succinifaciens (metagenomic species pangenome msp_0905c)
12 reactions.
The model file names no subsystems; reactions are grouped by the subsystem or pathway that their identifiers have in BiGG, VMH, KEGG or MetaCyc, so a group may be only a fragment of its pathway.

reaction | equation | compartment | EC | gene rule | PMID
5-Aminolevulinate hydro-lyase(adding 5-aminolevulinate and | 2 5-Aminolevulinate -> 2 H2O + H+ + Porphobilinogen | cytosol | 4.2.1.24 | - | -
Porphobilinogen ammonia-lyase (polymerizing) | H2O + 4 Porphobilinogen -> 4 NH3 + Hydroxymethylbilane | cytosol | 2.5.1.61, 4.3.1.8 | - | -
Hydroxymethylbilane hydro-lyase(cyclizing) | Hydroxymethylbilane <-> H2O + UroporphyrinogenIII | cytosol | 4.2.1.75 | - | -
S-Adenosyl-L-methionine:uroporphyrin-III C-methyltransferase | 2 S-Adenosyl-L-methionine + UroporphyrinogenIII <-> 2 S-Adenosyl-homocysteine + 2 H+ + Precorrin 2 | cytosol | 2.1.1.107 | - | -
S-Adenosyl-L-methionine:1-precorrin-6Y C5,15-methyltransferase | 2 S-Adenosyl-L-methionine + Precorrin 6B <-> CO2 + 2 S-Adenosyl-homocysteine + 2 H+ + Precorrin 8 | cytosol | 2.1.1.132 | - | -
alpha-ribazole 5-phosphate phosphatase | H2O + alpha-Ribazole 5'-phosphate -> Phosphate + H+ + alpha-Ribazole | cytosol | 3.1.3.73 | - | -
precorrin-6Y:NADP+ oxidoreductase | NADP + Precorrin 6B <-> NADPH + H+ + Precorrin 6A | cytosol | 1.3.1.54 | - | -
sirohydrochlorin cobalt-lyase | Cobalt-precorrin 2 -> 2 H+ + Co2+ + Sirohydrochlorin | cytosol | 4.99.1.3 | - | -
precorrin-6A reductase | NADPH + H+ + Cobalt-precorrin 6 <-> NADP + Cobalt-precorrin 6B | cytosol | 1.3.1.54 | - | -
L-threonine-O-3-phosphate carboxy-lyase | H+ + L-Threonine phosphate -> CO2 + (R)-1-Aminopropan-2-yl phosphate | cytosol | 4.1.1.81 | - | -
coproporphyrinogen-III:S-adenosyl-L-methionine | 2 S-Adenosyl-L-methionine + CoproporphyrinogenIII <-> 2 CO2 + 2 L-Methionine + ProtoporphyrinogenIX + 2 5'-Deoxyadenosine | cytosol | 1.3.99.22 | - | -
L-Glutamate:tRNA(Glu) ligase (AMP-forming) | ATP + L-Glutamate + H+ + tRNA-Glu -> PPi + AMP + L-Glutamyl-tRNA-Glu | cytosol | 6.1.1.17, 6.1.1.24 | - | -